De Novo Triacylglycerol Biosynthesis TG(15:0/22:4(7Z,10Z,13Z,16Z)/20:4(5Z,8Z,11Z,14Z)) (SMP0017422, PW018297)

Organism: Homo sapiens
Category: Metabolic

Summary
A triglyceride (TG, triacylglycerol, TAG, or triacylglyceride) is an ester derived from glycerol and three fatty acids. Triglycerides are the main constituents of body fat in humans and other animals, as well as vegetable fat. They are also present in the blood to enable the bidirectional transference of adipose fat and blood glucose from the liver, and are a major component of human skin oils. (Wikipedia) De novo biosynthesis of triglycerides is also known as the phosphatidic acid pathway, and it is mainly associated with the liver and adipose tissue. All membrane-localized enzymes are coloured dark green in the image. First, dihydroxyacetone phosphate (or glycerone phosphate) from glycolysis is used by the cytosolic enzyme glycerol-3-phosphate dehydrogenase [NAD(+)] to synthesize sn-glycerol 3-phosphate. Second, the mitochondrial outer membrane enzyme glycerol-3-phosphate acyltransferase esterifies an acyl-group to the sn-1 position of sn-glycerol 3-phosphate to form 1-acyl-sn-glycerol 3-phosphate (lysophosphatidic acid or LPA). The next three steps are localized to the endoplasmic reticulum membrane. The enzyme 1-acyl-sn-glycerol-3-phosphate acyltransferase converts LPA into phosphatidic acid (1,2-diacyl-sn-glycerol 3-phosphate) by esterifying an acyl-group to the sn-2 position of the glycerol backbone. Next, magnesium-dependent phosphatidate phosphatase catalyzes the conversion of phosphatidic acid into diacylglycerol. Last, the enzyme diacylglycerol O-acyltransferase synthesizes triacylglycerol from diacylglycerol and a fatty acyl-CoA.

Proteins
Glycerol-3-phosphate acyltransferase 1, mitochondrial (GPAM, Q9HCL2); Glycerol-3-phosphate dehydrogenase [NAD(+)], cytoplasmic (GPD1, P21695); 1-acyl-sn-glycerol-3-phosphate acyltransferase alpha (AGPAT1, Q99943); Diacylglycerol O-acyltransferase 1 (DGAT1, O75907); Phosphatidate phosphatase LPIN1 (LPIN1, Q14693)

Metabolites
Adrenoyl-CoA; Arachidonyl-CoA; Coenzyme A; DG(15:0/22:4(7Z,10Z,13Z,16Z)/0:0); Dihydroxyacetone phosphate; Glycerol 3-phosphate; Hydrogen Ion; LPA(15:0/0:0); NAD; NADH; PA(15:0/22:4(7Z,10Z,13Z,16Z)); Pentadecanoyl-CoA; Phosphate; TG(15:0/22:4(7Z,10Z,13Z,16Z)/20:4(5Z,8Z,11Z,14Z)); Water

Reactions
1. NADH + Dihydroxyacetone phosphate + Hydrogen Ion => NAD + Glycerol 3-phosphate; catalyst: Glycerol-3-phosphate dehydrogenase [NAD(+)], cytoplasmic (GPD1)
2. Pentadecanoyl-CoA + Glycerol 3-phosphate => Coenzyme A + LPA(15:0/0:0); catalyst: Glycerol-3-phosphate acyltransferase 1, mitochondrial (GPAM)
3. LPA(15:0/0:0) + Adrenoyl-CoA => Coenzyme A + PA(15:0/22:4(7Z,10Z,13Z,16Z)); catalyst: 1-acyl-sn-glycerol-3-phosphate acyltransferase alpha (AGPAT1)
4. PA(15:0/22:4(7Z,10Z,13Z,16Z)) + Water => DG(15:0/22:4(7Z,10Z,13Z,16Z)/0:0) + Phosphate; catalyst: Phosphatidate phosphatase LPIN1 (LPIN1)
5. Arachidonyl-CoA + DG(15:0/22:4(7Z,10Z,13Z,16Z)/0:0) => Coenzyme A + TG(15:0/22:4(7Z,10Z,13Z,16Z)/20:4(5Z,8Z,11Z,14Z)); catalyst: Diacylglycerol O-acyltransferase 1 (DGAT1)

Linked pathways
Glycolysis via Dihydroxyacetone phosphate

References
PMID 18238778, PMID 21873652, PMID 16214399, PMID 8944226, PMID 24549054, PMID 7772607, PMID 14702039, PMID 17974005